One subsystem of 1496.6002.PATRIC.KEGGprot.bhi (csbl/cdifficile_diet_interactions), a genome-scale metabolic model of an organism or community that the file does not name: 7 reactions and 13 genes.
The model file names no subsystems; reactions are grouped by the subsystem or pathway that their identifiers have in BiGG, VMH, KEGG or MetaCyc, so a group may be only a fragment of its pathway.
Identifiers like sals:SLNWT_5536 are KEGG genes, often of other species, which seem to stand in for this genome's matching genes.

1. Acyl-Coa:1,2-Diacyl-Sn-Glycerol O-Acyltransferase, EC 2.3.1.20
   Triglyceride + CoA ⇌ Acyl-CoA + 1,2-Diacyl-sn-glycerol  (cytosol)
   Genes: sals:SLNWT_5536

2. UDPglucose:1,2-diacylglycerol 3-D-glucosyltransferase, EC 2.4.1.157, 2.4.1.336
   1,2-Diacyl-sn-glycerol + UDP-glucose ⇌ Glcbeta1->3acyl2Gro + UDP  (cytosol)
   Genes: tur:AT726_09390 or cdc:CD196_1208 or mpz:Marpi_0366 or cdf:CD630_00190 or tnr:Thena_0183

3. Diglucosyl diacylglycerol synthase, EC 2.4.1.-, 2.4.1.315
   UDP-glucose + Glcbeta1->3acyl2Gro ⇌ Diglucosyl-diacylglycerol + UDP  (cytosol)
   Genes: tur:AT726_09390 or cdc:CD196_1208 or cdf:CD630_00190

4. ATP:1,2-diacylglycerol 3-phosphotransferase, EC 2.7.1.107
   ATP + 1,2-Diacyl-sn-glycerol ⇌ ADP + H+ + 1,2-diacyl-sn-glycerol 3-phosphate  (cytosol)
   Genes: cdf:CD630_24390 or apr:Apre_0330 or pdc:CDIF630_02283

5. D-Glyceraldehyde:Nad+ Oxidoreductase, EC 1.2.1.3
   H2O + NAD + D-Glyceraldehyde → NADH + 2 H+ + Glycerate  (cytosol)
   Genes: cdf:CD630_22060

6. Monoacylglycerol Acylhydrolase, EC 3.1.1.23, 3.1.1.79
   Glyceride + H2O ⇌ Carboxylic acid + H+ + Glycerol  (cytosol)
   Genes: pob:LPB03_09055

7. ATP:glycerol 3-phosphotransferase, EC 2.7.1.30
   Glycerol + ATP ⇌ ADP + H+ + Glycerol-3-phosphate  (cytosol)
   Genes: cdc:CD196_1250 or cdf:CD630_07410

Subsystem: Glycerolipid metabolism